A KEGG organism pathway
Organism: Methylobacterium durans (Prokaryotes > Bacteria > Alphaproteobacteria > Methylobacterium)
Projected from a reference pathway through KEGG orthologs, so not all of it need apply to this organism.

[Reaction sequence 1]
1. Nitrate => Nitrite. Nitrite + Acceptor + H2O <=> Nitrate + Reduced acceptor (R00798, EC 1.7.99.-). Catalysed by assimilatory nitrate reductase catalytic subunit: DK389_29705; nitrate reductase (cytochrome), electron transfer subunit: DK389_02280.
2. Nitrite => Ammonia. Ammonia + 2 H2O + 6 Oxidized ferredoxin <=> Nitrite + 6 Reduced ferredoxin + 6 H+ (R00790, EC 1.7.7.1). Catalysed by ferredoxin-nitrite reductase: nirA (DK389_29715). Alternatively: Ammonia + 3 NAD+ + 2 H2O <=> Nitrite + 3 NADH + 3 H+ (R00787, EC 1.7.1.4). Catalysed by nitrite reductase [NAD(P)H] large subunit: DK389_29720. Alternatively: Ammonia + 3 NADP+ + 2 H2O <=> Nitrite + 3 NADPH + 3 H+ (R00789, EC 1.7.1.4). Catalysed by nitrite reductase [NAD(P)H] large subunit: DK389_29720.

The pathway described above: Nitrogen cycle - Methylobacterium durans
KEGG pathway mets01310
Class: Pathway map

[Modules complete in this genome]
Assimilatory nitrate reduction, nitrate => ammonia (M00531)
